Cardiolipin Biosynthesis CL(16:1(9Z)/14:0/16:1(9Z)/14:0) (SMP0671208)

Organism: Escherichia coli (strain B / BL21-DE3)
Category: Metabolite Pathway / Metabolic
Propagated by homology from SMP0641450

Description:
Phospholipids are membrane components in E. coli. The major phospholipids of E. coli are phosphatidylethanolamine, phosphatidylglycerol, and cardiolipin. All phospholipids contain sn-glycerol-3-phosphate esterified with fatty acids at the sn-1 and sn-2 positions. The reaction starts from a glycerone phosphate (dihydroxyacetone phosphate) produced in glycolysis. The glycerone phosphate is transformed into an sn-glycerol 3-phosphate (glycerol 3 phosphate) by NADPH-driven glycerol-3-phosphate dehydrogenase. sn-Glycerol 3-phosphate is transformed to a 1-acyl-sn-glycerol 3-phosphate (lysophosphatidic acid). This can be achieved by an sn-glycerol-3-phosphate acyltransferase that interacts either with a long-chain acyl-CoA or with an acyl-[acp]. The 1-acyl-sn-glycerol 3-phosphate is transformed into a 1,2-diacyl-sn-glycerol 3-phosphate (phosphatidic acid) through a 1-acylglycerol-3-phosphate O-acyltransferase. This compound is then converted into a CPD-diacylglycerol through a CTP phosphatidate cytididyltransferase. CPD-diacylglycerol can be transformed either into an L-1-phosphatidylserine or an L-1-phosphatidylglycerol-phosphate through a phosphatidylserine synthase or a phosphatidylglycerophosphate synthase, respectively. The L-1-phosphatidylserine transforms into L-1-phosphatidylethanolamine through a phosphatidylserine decarboxylase. On the other hand, L-1-phosphatidylglycerol-phosphate gets transformed into an L-1-phosphatidyl-glycerol through a phosphatidylglycerophosphatase. These 2 products combine to produce a cardiolipin and an ethanolamine. The L-1 phosphatidyl-glycerol can also interact with cardiolipin synthase resulting in a glycerol and a cardiolipin.